Fatty acid activation in an organism or community that the file does not name
Subsystem of carve_gram_Btheta (inestm28/BioinformaticsDissertation2022), a genome-scale metabolic model of an organism or community that the file does not name. It holds 6 reactions and 2 genes.
The model file names no subsystems; reactions are grouped by the subsystem or pathway that their identifiers have in BiGG, VMH, KEGG or MetaCyc, so a group may be only a fragment of its pathway.

reaction | equation | compartment | EC | gene rule | PMID
FACOAL160: Fatty acid  CoA ligase  hexadecanoate | ATP + CoA + Hexadecanoate (n-C16:0) -> AMP + Palmitoyl-CoA (n-C16:0CoA) + Diphosphate | cytosol | 6.2.1.3 | WP_008762502.1 or WP_011108477.1 | -
FACOAL161: Fatty acid  CoA ligase  hexadecenoate | ATP + CoA + Hexadecenoate (n-C16:1) -> AMP + Hexadecenoyl-CoA (n-C16:1CoA) + Diphosphate | cytosol | - | WP_011108477.1 | -
FACOAL180: Fatty acid  CoA ligase  octadecanoate | ATP + CoA + Octadecanoate (n-C18:0) -> AMP + Diphosphate + Stearoyl-CoA (n-C18:0CoA) | cytosol | 6.2.1.3 | WP_008762502.1 | -
FACOAL181: Fatty acid  CoA ligase  octadecenoate | ATP + CoA + Octadecenoate (n-C18:1) -> AMP + Octadecenoyl-CoA (n-C18:1CoA) + Diphosphate | cytosol | - | WP_008762502.1 or WP_011108477.1 | -
FACOAL1812: Fatty-acid--CoA ligase | ATP + CoA + Vaccenic acid -> AMP + Diphosphate + Vaccenyl coenzyme A | cytosol | - | WP_008762502.1 | -
FACOAL1821: Linoleic acid:CoA ligase (AMP-forming) | ATP + CoA + Linoleic acid (all cis C18:2) n-6 -> AMP + Linoleic coenzyme A + Diphosphate | cytosol | 6.2.1.3 | WP_008762502.1 | -

Genes: WP_008762502.1, WP_011108477.1